Pentose phosphate pathway in Homo sapiens
Subsystem of Homo sapiens (draeger-lab/SBTabEditor), a genome-scale metabolic model of Homo sapiens. It holds 41 reactions and 23 genes.

reaction | equation | compartment | EC | gene rule | PMID
ARABR: Arabinose reductase | L-Arabinose + H+ + NADPH → L Arabinitol + NADP+ | cytosol | 1.1.1.2, 1.1.1.21 | AKR1A1 or AKR1A1 or AKR7A2 or AKR1B1 | -
ABTD: L-arabinitol 4-dehydrogenase | L Arabinitol + NAD+ ⇌ H+ + NADH + L-Xylulose | cytosol | 1.1.1.12 | - | -
DGULND: Dehydro-L-gulonate decarboxylase | 3-Dehydro-L-gulonate + H+ ⇌ CO2 + L-Xylulose | cytosol | 4.1.1.34 | - | -
XYLUR: Xylulose reductase | H+ + NADPH + L-Xylulose ⇌ NADP+ + Xylitol | cytosol | 1.1.1.10 | DCXR | -
XYLTD_D: Xylitol dehydrogenase  D xyulose forming | NAD+ + Xylitol ⇌ H+ + NADH + D-Xylulose | cytosol | 1.1.1.14, 1.1.1.15, 1.1.1.9 | - | -
XYLK: Xylulokinase | ATP + D-Xylulose → ADP + H+ + D-Xylulose 5-phosphate | cytosol | 2.7.1.17 | XYLB | -
RPEc: Ribulose 5-Phosphate 3-Epimerase | 2 D-Ribulose 5-phosphate ⇌ 2 D-Xylulose 5-phosphate | cytosol | - | RPE or RPE | -
RPE: Ribulose 5-phosphate 3-epimerase | D-Ribulose 5-phosphate ⇌ D-Xylulose 5-phosphate | cytosol | 5.1.3.1 | RPE or RPE | -
TKT1: Transketolase | Alpha-D-Ribose 5-phosphate + D-Xylulose 5-phosphate ⇌ Glyceraldehyde 3-phosphate + Sedoheptulose 7-phosphate | cytosol | 2.2.1.1 | TKTL2 or TKT or TKTL1 | -
TALA: Transaldolase | Glyceraldehyde 3-phosphate + Sedoheptulose 7-phosphate ⇌ D-Erythrose 4-phosphate + D-Fructose 6-phosphate | cytosol | 2.2.1.2 | TALDO1 | -
TKT2: Transketolase | D-Erythrose 4-phosphate + D-Xylulose 5-phosphate ⇌ D-Fructose 6-phosphate + Glyceraldehyde 3-phosphate | cytosol | 2.2.1.1 | TKTL2 or TKT or TKTL1 | -
r0784: Xylitol:NAD oxidoreductase Pentose and glucuronate interconversions EC:1.1.1.15 | NAD+ + Xylitol ⇌ H+ + NADH + L-Xylulose | cytosol | 1.1.1.14, 1.1.1.15, 1.1.1.9 | - | -
ABTD1: L-Arabinitol 4-Dehydrogenase | D-Arabitol + NAD+ ⇌ H+ + NADH + L-Xylulose | cytosol | - | - | -
XYLR: Xylose reductase | H+ + NADPH + D-Xylose ⇌ NADP+ + Xylitol | cytosol | 1.1.1.21, 1.1.1.307 | AKR1B1 or AKR1B10 | -
G6PDH1er: Glucose-6-phosphate dehydrogenase, endoplasmic reticulum | D-Glucose 6-phosphate + NAD+ ⇌ 6-phospho-D-glucono-1,5-lactone + H+ + NADH | endoplasmic reticulum | 1.1.1.363, 1.1.1.388 | H6PD | -
G6PDH2er: Glucose 6 phosphate dehydrogenase  endoplasmic reticulum | D-Glucose 6-phosphate + NADP+ ⇌ 6-phospho-D-glucono-1,5-lactone + H+ + NADPH | endoplasmic reticulum | 1.1.1.363, 1.1.1.49 | H6PD or G6PD | -
PGLer: 6-phosphogluconolactonase, endoplasmic reticulum | 6-phospho-D-glucono-1,5-lactone + H2O → 6-Phospho-D-gluconate + H+ | endoplasmic reticulum | 3.1.1.31 | H6PD | -
GNDer: Phosphogluconate dehydrogenase, endoplasmic reticulum | 6-Phospho-D-gluconate + NADP+ → CO2 + NADPH + D-Ribulose 5-phosphate | endoplasmic reticulum | 1.1.1.351, 1.1.1.44 | PGD | -
r0249: D-Ribose-5-phosphate ketol-isomerase Pentose phosphate pathway EC:5.3.1.6 | Alpha-D-Ribose 5-phosphate ⇌ D-Ribulose 5-phosphate | endoplasmic reticulum | 5.3.1.6 | RPIA | -
GULN3D: L-gulonate 3-dehydrogenase | L-gulonate + NAD+ ⇌ 3-Dehydro-L-gulonate + H+ + NADH | cytosol | 1.1.1.45 | - | -
GULNDer: Gulonate dehydrogenase, endoplasmic reticulum | D-Glucuronate + H+ + NADPH ⇌ L-gulonate + NADP+ | endoplasmic reticulum | 1.1.1.19, 1.1.1.2 | - | -
RBK_Dr: D-ribulokinase (D-ribulose) | ATP + D-Ribulose → ADP + H+ + D-Ribulose 5-phosphate | cytosol | 2.7.1.16, 2.7.1.47 | RBKS | -
RPI: Ribose-5-phosphate isomerase | Alpha-D-Ribose 5-phosphate ⇌ D-Ribulose 5-phosphate | cytosol | 5.3.1.6 | RPIA | -
UDPG1P: UDPglucuronate uridine-monophosphohydrolase | H2O + UDP-D-glucuronate → D-Glucuronate 1-phosphate + 2 H+ + UMP | cytosol | - | - | -
GUR1PP: Glucuronate 1-phosphate phosphatase | D-Glucuronate 1-phosphate + H2O → D-Glucuronate + Phosphate | cytosol | - | - | -
UDPGNP: UDP-glucuronate glucuronohydrolase | H2O + UDP-D-glucuronate → D-Glucuronate + H+ + UDP | cytosol | 2.4.1.17, 3.2.1.- | - | -
r0796: Ribitol:NAD+ 2-oxidoreductase Pentose and glucuronate interconversions EC:1.1.1.56 | H+ + NADH + D-Ribose ⇌ NAD+ + Ribitol | cytosol | 1.1.1.21 | - | -
GNK: Gluconokinase | ATP + D-Gluconate ⇌ 6-Phospho-D-gluconate + ADP + H+ | cytosol | 2.7.1.12 | - | -
GNDc: Phosphogluconate Dehydrogenase | 3 6-Phospho-D-gluconate + 3 NADP+ → 3 CO2 + 3 NADPH + 3 D-Ribulose 5-phosphate | cytosol | - | PGD | -
GND: Phosphogluconate dehydrogenase | 6-Phospho-D-gluconate + NADP+ → CO2 + NADPH + D-Ribulose 5-phosphate | cytosol | 1.1.1.351, 1.1.1.44 | PGD | -
G6PDH2c: Glucose 6-Phosphate Dehydrogenase | 3 D-Glucose 6-phosphate + 3 NADP+ → 3 6-phospho-D-glucono-1,5-lactone + 3 H+ + 3 NADPH | cytosol | - | G6PD | -
PGLc: 6-Phosphogluconolactonase | 3 6-phospho-D-glucono-1,5-lactone + 3 H2O → 3 6-Phospho-D-gluconate + 3 H+ | cytosol | - | PGLS | -
G6PDH2r: Glucose 6-phosphate dehydrogenase | D-Glucose 6-phosphate + NADP+ ⇌ 6-phospho-D-glucono-1,5-lactone + H+ + NADPH | cytosol | 1.1.1.363, 1.1.1.49 | G6PD | -
PGL: 6-phosphogluconolactonase | 6-phospho-D-glucono-1,5-lactone + H2O → 6-Phospho-D-gluconate + H+ | cytosol | 3.1.1.31 | PGLS | -
GLYPHEHYc: Hydrolysis of glycylphenylalanine | Glycylphenylalanine + H2O ⇌ Glycine + L-Phenylalanine | cytosol | 3.4.11.2 | - | -
PPM: Phosphopentomutase | Alpha-D-Ribose 1-phosphate ⇌ Alpha-D-Ribose 5-phosphate | cytosol | 5.4.2.-, 5.4.2.2, 5.4.2.7 | PGM1 or PGM2 | -
PRPPS: Phosphoribosylpyrophosphate synthetase | ATP + Alpha-D-Ribose 5-phosphate → AMP + H+ + 5-Phospho-alpha-D-ribose 1-diphosphate | cytosol | 2.7.6.1 | PRPS1L1 or PRPS1L1 or PRPS1 or PRPS2 | -
PPM2: Phosphopentomutase 2 (deoxyribose) | 2-Deoxy-D-ribose 1-phosphate ⇌ 2-Deoxy-D-ribose 5-phosphate | cytosol | 5.4.2.7 | PGM2 | -
DRPA: Deoxyribose-phosphate aldolase | 2-Deoxy-D-ribose 5-phosphate → Acetaldehyde + Glyceraldehyde 3-phosphate | cytosol | 4.1.2.4 | DERA | -
RBK: Ribokinase | ATP + D-Ribose → ADP + H+ + Alpha-D-Ribose 5-phosphate | cytosol | 2.7.1.15 | RBKS | -
DRBK: Deoxyribokinase | ATP + Deoxyribose → 2-Deoxy-D-ribose 5-phosphate + ADP + H+ | cytosol | 2.7.1.15 | RBKS | -

Genes: AKR1A1, AKR7A2, AKR1B1, DERA, H6PD, G6PD, PGD, RBKS, XYLB, DCXR, RPIA, PGLS, RPE, PGM1, PGM2, PRPS1L1, PRPS1, PRPS2, TALDO1, TKTL2, TKT, TKTL1, AKR1B10